De Novo Triacylglycerol Biosynthesis TG(20:0/a-25:0/17:0) (SMP0159815, PW161484)

Organism: Bos taurus
Category: Metabolite Pathway / Metabolic
Propagated by homology from SMP0034047

Description
A triglyceride (TG, triacylglycerol, TAG, or triacylglyceride) is an ester derived from glycerol and three fatty acids. Triglycerides are the main constituents of body fat in humans and other animals, as well as vegetable fat. They are also present in the blood to enable the bidirectional transference of adipose fat and blood glucose from the liver, and are a major component of human skin oils. (Wikipedia) De novo biosynthesis of triglycerides is also known as the phosphatidic acid pathway, and it is mainly associated with the liver and adipose tissue. All membrane-localized enzymes are coloured dark green in the image. First, dihydroxyacetone phosphate (or glycerone phosphate) from glycolysis is used by the cytosolic enzyme glycerol-3-phosphate dehydrogenase [NAD(+)] to synthesize sn-glycerol 3-phosphate. Second, the mitochondrial outer membrane enzyme glycerol-3-phosphate acyltransferase esterifies an acyl-group to the sn-1 position of sn-glycerol 3-phosphate to form 1-acyl-sn-glycerol 3-phosphate (lysophosphatidic acid or LPA). The next three steps are localized to the endoplasmic reticulum membrane. The enzyme 1-acyl-sn-glycerol-3-phosphate acyltransferase converts LPA into phosphatidic acid (1,2-diacyl-sn-glycerol 3-phosphate) by esterifying an acyl-group to the sn-2 position of the glycerol backbone. Next, magnesium-dependent phosphatidate phosphatase catalyzes the conversion of phosphatidic acid into diacylglycerol. Last, the enzyme diacylglycerol O-acyltransferase synthesizes triacylglycerol from diacylglycerol and a fatty acyl-CoA.

Proteins
Glycerol-3-phosphate dehydrogenase [NAD(+)], cytoplasmic (GPD1, Q5EA88)

Metabolites
Anteisopentacosanoyl-CoA; Coenzyme A; DG(20:0/a-25:0/0:0); Dihydroxyacetone phosphate; Eicosanoyl-CoA; Glycerol 3-phosphate; Heptadecanoyl-CoA; Hydrogen Ion; LysoPA(20:0/0:0); NAD; NADH; PA(20:0/a-25:0); Phosphate; TG(20:0/a-25:0/17:0); Water

Reactions among these elements
1. Dihydroxyacetone phosphate + NADH => Glycerol 3-phosphate + NAD; enzyme: Glycerol-3-phosphate dehydrogenase [NAD(+)], cytoplasmic (GPD1)
2. Eicosanoyl-CoA + Glycerol 3-phosphate => Coenzyme A + LysoPA(20:0/0:0); enzyme: Glycerol-3-phosphate acyltransferase (GNPAT)
3. LysoPA(20:0/0:0) + Anteisopentacosanoyl-CoA => Coenzyme A + PA(20:0/a-25:0); enzyme: 1-Acyl-sn-glycerol-3-phosphate acyltransferase (AGPAT1)
4. PA(20:0/a-25:0) + Water => DG(20:0/a-25:0/0:0) + Phosphate; enzyme: Phosphatidate phosphatase
5. DG(20:0/a-25:0/0:0) + Heptadecanoyl-CoA => TG(20:0/a-25:0/17:0) + Coenzyme A; enzyme: Diacylglycerol O-acyltransferase

References
PMID 16305752, PMID 16276094, PMID 11860120, PMID 19393038, PMID 11827942, PMID 12077321